Pathway: Base excision repair - Erythrobacter sp. BLCC-B19
KEGG pathway erq03410
Organism: Erythrobacter sp. BLCC-B19 (Prokaryotes > Bacteria > Alphaproteobacteria > Erythrobacter)
Projected from a reference pathway through KEGG orthologs, so not all of it need apply to this organism.
Only part of this genome's gene assignments is listed here.
Class: Genetic Information Processing > Replication and repair

[Genes]
  ligA (PS060_12975): DNA ligase (NAD+) [K01972; EC 6.5.1.2]
  polA (PS060_06185): DNA polymerase I [K02335; EC 2.7.7.7]
  ung (PS060_06650): uracil-DNA glycosylase [K03648; EC 3.2.2.27]
  recJ (PS060_14620): single-stranded-DNA-specific exonuclease [K07462; EC 3.1.-.-]
  mutM (PS060_02845): formamidopyrimidine-DNA glycosylase [K10563; EC 3.2.2.23, 4.2.99.18]
  nth (PS060_02890): endonuclease III [K10773; EC 3.2.2.-, 4.2.99.18]
